# beta-Alanine metabolism - Synechococcus sp. SynAce01
KEGG pathway syny00410
Organism: Synechococcus sp. SynAce01 (Prokaryotes > Bacteria > Cyanobacteriota > Synechococcus)
Genes are placed on KEGG's reference pathway by orthology. The organism may not use every step.
Class: Metabolism > Metabolism of other amino acids

[Reactions]
beta-Alanine => Pantothenate. ATP + (R)-Pantoate + beta-Alanine <=> AMP + Diphosphate + Pantothenate (R02473, EC 6.3.2.1). Catalysed by pantoate ligase / CMP/dCMP kinase: BM449_08870.
L-Aspartate => beta-Alanine. L-Aspartate <=> beta-Alanine + CO2 (R00489, EC 4.1.1.15). Catalysed by glutamate decarboxylase: BM449_08160.
3-Aminopropanal => beta-Alanine. 3-Aminopropanal + NAD+ + H2O <=> beta-Alanine + NADH + H+ (R00904, EC 1.2.1.3). Catalysed by aldehyde dehydrogenase (NAD+): BM449_03965.
4-Aminobutyraldehyde => 4-Aminobutanoate. 4-Aminobutyraldehyde + NAD+ + H2O <=> 4-Aminobutanoate + NADH + H+ (R02549, EC 1.2.1.3). Catalysed by aldehyde dehydrogenase (NAD+): BM449_03965.

[Compounds on the reference map, across all species]
Acetyl-CoA; L-Aspartate; Malonyl-CoA; beta-Alanine; Propanoyl-CoA; Uracil; L-Histidine; 3-Oxopropanoate; Spermidine; 4-Aminobutanoate; Malonate; Carnosine; 5,6-Dihydrouracil; 4-Aminobutyraldehyde; Spermine; Propynoate; Pantothenate; Propenoyl-CoA; 1,3-Diaminopropane; 3-Hydroxypropanoate; N-Acetyl-beta-alanine; beta-Alanyl-N(pi)-methyl-L-histidine; beta-Alanyl-CoA; 3-Ureidopropionate; D-4'-Phosphopantothenate; Quinolinate; beta-Alanyl-L-arginine; beta-Alanyl-L-lysine; 3-Aminopropanal; 3-Hydroxypropionyl-CoA; beta-Nitropropanoate; 3-Aminopropiononitrile

[Related pathways]
Fatty acid biosynthesis; Pyrimidine metabolism; Alanine, aspartate and glutamate metabolism; Arginine and proline metabolism; Cyanoamino acid metabolism; Propanoate metabolism; Pantothenate and CoA biosynthesis
